A KEGG organism pathway
Organism: Kineothrix sp. MB12-C1 (Prokaryotes > Bacteria > Clostridia > Kineothrix)
Projected from a reference pathway through KEGG orthologs, so not all of it need apply to this organism.
Only part of this genome's gene assignments is listed here.

Reaction sequence 1:
1. Acetyl-CoA <=> Acetyl phosphate. Acetyl-CoA + Orthophosphate <=> CoA + Acetyl phosphate (R00230, EC 2.3.1.8). Catalysed by phosphate acetyltransferase: pta (RBB56_17780).
2. Acetyl phosphate <=> Acetate. ATP + Acetate <=> ADP + Acetyl phosphate (R00315, EC 2.7.2.1). Catalysed by acetate kinase: RBB56_09895.

Reaction sequence 2 (genes listed for only part of it):
1. CO2 + D-Ribulose 1,5-bisphosphate <=> 3-Phospho-D-glycerate. Reaction R00024.
2. 3-Phospho-D-glycerate <=> 3-Phospho-D-glyceroyl phosphate. ATP + 3-Phospho-D-glycerate <=> ADP + 3-Phospho-D-glyceroyl phosphate (R01512, EC 2.7.2.3). Catalysed by phosphoglycerate kinase: RBB56_01000.
3. 3-Phospho-D-glyceroyl phosphate <=> D-Glyceraldehyde 3-phosphate. D-Glyceraldehyde 3-phosphate + Orthophosphate + NAD+ <=> 3-Phospho-D-glyceroyl phosphate + NADH + H+ (R01061, EC 1.2.1.12). Catalysed by glyceraldehyde 3-phosphate dehydrogenase (phosphorylating): gap (RBB56_01005).
4. D-Glyceraldehyde 3-phosphate <=> Glycerone phosphate (R01015, EC 5.3.1.1). Catalysed by triosephosphate isomerase (TIM): tpiA (RBB56_00995).
5. D-Glyceraldehyde 3-phosphate + Glycerone phosphate <=> D-Fructose 1,6-bisphosphate. D-Fructose 1,6-bisphosphate <=> Glycerone phosphate + D-Glyceraldehyde 3-phosphate (R01068, EC 4.1.2.13). Catalysed by fructose-bisphosphate aldolase, class II: RBB56_03755, RBB56_06315, fba (RBB56_11565).
6. D-Fructose 1,6-bisphosphate <=> D-Fructose 6-phosphate. D-Fructose 1,6-bisphosphate + H2O <=> D-Fructose 6-phosphate + Orthophosphate (R00762, EC 3.1.3.11). Catalysed by fructose-1,6-bisphosphatase III: RBB56_02120.
7. D-Fructose 6-phosphate + D-Glyceraldehyde 3-phosphate <=> D-Erythrose 4-phosphate + D-Xylulose 5-phosphate (R01067, EC 2.2.1.1). Catalysed by transketolase: RBB56_08330, RBB56_08335, RBB56_11240.
8. D-Erythrose 4-phosphate + Glycerone phosphate <=> Sedoheptulose 1,7-bisphosphate. Sedoheptulose 1,7-bisphosphate <=> Glycerone phosphate + D-Erythrose 4-phosphate (R01829, EC 4.1.2.13). Catalysed by fructose-bisphosphate aldolase, class II: RBB56_03755, RBB56_06315, fba.
9. From the product of step 7: D-Erythrose 4-phosphate + D-Fructose 6-phosphate <=> Sedoheptulose 7-phosphate + D-Glyceraldehyde 3-phosphate. Reaction R08575.
10. From the product of step 8: Sedoheptulose 1,7-bisphosphate <=> Sedoheptulose 7-phosphate. Reaction R01845.
11. Sedoheptulose 7-phosphate + D-Glyceraldehyde 3-phosphate <=> D-Ribose 5-phosphate + D-Xylulose 5-phosphate (R01641, EC 2.2.1.1). Catalysed by transketolase: RBB56_08330, RBB56_08335, RBB56_11240.
12. D-Ribose 5-phosphate <=> D-Ribulose 5-phosphate (R01056, EC 5.3.1.6). Catalysed by ribose 5-phosphate isomerase B: rpiB (RBB56_07650).
13. From the product of step 11: D-Xylulose 5-phosphate <=> D-Ribulose 5-phosphate. Reaction R01529.
14. D-Ribulose 5-phosphate <=> D-Ribulose 1,5-bisphosphate. Reaction R01523.

Reaction sequence 3 (genes listed for only part of it):
1. D-Ribulose 5-phosphate + Formaldehyde <=> D-arabino-Hex-3-ulose 6-phosphate. Reaction R05338.
2. D-arabino-Hex-3-ulose 6-phosphate <=> D-Fructose 6-phosphate (R05339, EC 5.3.1.27). Catalysed by 6-phospho-3-hexuloisomerase: hxlB (RBB56_06950).
3. D-Fructose 6-phosphate <=> D-Fructose 1,6-bisphosphate. ATP + D-Fructose 6-phosphate <=> ADP + D-Fructose 1,6-bisphosphate (R00756, EC 2.7.1.11). Catalysed by 6-phosphofructokinase 1: pfkA (RBB56_06745); ATP-dependent phosphofructokinase / diphosphate-dependent phosphofructokinase: RBB56_04930, RBB56_08085.
4. D-Fructose 1,6-bisphosphate <=> D-Glyceraldehyde 3-phosphate. Reaction R01068 (RBB56_03755, RBB56_06315, fba), as in step 5 of reaction sequence 2.

Further reactions:
- Fumarate <=> (S)-Malate. (S)-Malate <=> Fumarate + H2O (R01082, EC 4.2.1.2). Catalysed by fumarate hydratase subunit alpha: RBB56_08825.
- Acetoacetyl-CoA <=> Acetyl-CoA. 2 Acetyl-CoA <=> CoA + Acetoacetyl-CoA (R00238, EC 2.3.1.9). Catalysed by acetyl-CoA C-acetyltransferase: RBB56_05635.
- Acetaldehyde <=> Acetyl-CoA. Acetaldehyde + CoA + NAD+ <=> Acetyl-CoA + NADH + H+ (R00228, EC 1.2.1.10). Catalysed by acetaldehyde dehydrogenase / alcohol dehydrogenase: adhE (RBB56_15705).
- Acetyl-CoA <=> Pyruvate. 2 Reduced ferredoxin + Acetyl-CoA + CO2 + 2 H+ <=> 2 Oxidized ferredoxin + Pyruvate + CoA (R01196, EC 1.2.7.1). Catalysed by pyruvate-ferredoxin/flavodoxin oxidoreductase: nifJ (RBB56_09890).
- Acetyl-CoA <=> Pyruvate. Pyruvate + CoA + Oxidized flavodoxin <=> Acetyl-CoA + CO2 + Reduced flavodoxin (R10866, EC 1.2.8.1). Catalysed by pyruvate-ferredoxin/flavodoxin oxidoreductase: nifJ.
- Pyruvate <=> Phosphoenolpyruvate. ATP + Pyruvate + Orthophosphate <=> AMP + Phosphoenolpyruvate + Diphosphate (R00206, EC 2.7.9.1). Catalysed by pyruvate, orthophosphate dikinase: ppdK (RBB56_03325).
- Isocitrate <=> cis-Aconitate. Isocitrate <=> cis-Aconitate + H2O (R01900, EC 4.2.1.3). Catalysed by aconitate hydratase A / 2-methylisocitrate dehydratase: acnA (RBB56_17225).
- cis-Aconitate <=> Citrate. Citrate <=> cis-Aconitate + H2O (R01325, EC 4.2.1.3). Catalysed by aconitate hydratase A / 2-methylisocitrate dehydratase: acnA.
- Oxaloacetate + Acetyl-CoA <=> Citrate. Citrate + CoA <=> Acetyl-CoA + H2O + Oxaloacetate (R00351, EC 2.3.3.3, 2.3.3.5). Catalysed by 2-methylcitrate synthase: RBB56_16550; citrate (Re)-synthase: RBB56_16680.
- 2-Oxoglutarate <=> L-Glutamate. L-Glutamate + NADP+ + H2O <=> 2-Oxoglutarate + Ammonia + NADPH + H+ (R00248, EC 1.4.1.4). Catalysed by glutamate dehydrogenase (NADP+): gdhA (RBB56_15805).
- Glycine <=> L-Serine. 5,10-Methylenetetrahydrofolate + Glycine + H2O <=> Tetrahydrofolate + L-Serine (R00945, EC 2.1.2.1). Catalysed by glycine hydroxymethyltransferase: glyA (RBB56_14270).
- D-Glycerate <=> 2-Phospho-D-glycerate. D-Glycerate + ATP <=> 2-Phospho-D-glycerate + ADP (R08572, EC 2.7.1.165). Catalysed by glycerate 2-kinase: RBB56_11250.
- 2-Phospho-D-glycerate <=> Phosphoenolpyruvate. 2-Phospho-D-glycerate <=> Phosphoenolpyruvate + H2O (R00658, EC 4.2.1.11). Catalysed by enolase 1/2/3: eno (RBB56_00650), eno (RBB56_17495).
- D-Fructose 6-phosphate <=> alpha-D-Glucose 6-phosphate. alpha-D-Glucose 6-phosphate <=> D-Fructose 6-phosphate (R13199, EC 5.3.1.9). Catalysed by glucose-6-phosphate isomerase: RBB56_09630.
- alpha-D-Glucose 6-phosphate <=> beta-D-Glucose 6-phosphate (R02739, EC 5.3.1.9). Catalysed by glucose-6-phosphate isomerase: RBB56_09630.
- (3S)-3-Hydroxyadipyl-CoA <=> 3-Oxoadipyl-CoA. (3S)-3-Hydroxyadipyl-CoA + NAD+ <=> 3-Oxoadipyl-CoA + NADH + H+ (R06941, EC 1.1.1.157). Catalysed by 3-hydroxybutyryl-CoA dehydrogenase: RBB56_05625.
- 10-Formyltetrahydrofolate <=> 5,10-Methenyltetrahydrofolate. 5,10-Methenyltetrahydrofolate + H2O <=> 10-Formyltetrahydrofolate + H+ (R01655, EC 3.5.4.9). Catalysed by methylenetetrahydrofolate dehydrogenase (NADP+) / methenyltetrahydrofolate cyclohydrolase: folD (RBB56_16765).
- 5,10-Methenyltetrahydrofolate <=> 5,10-Methylenetetrahydrofolate. 5,10-Methylenetetrahydrofolate + NADP+ <=> 5,10-Methenyltetrahydrofolate + NADPH (R01220, EC 1.5.1.5). Catalysed by methylenetetrahydrofolate dehydrogenase (NADP+) / methenyltetrahydrofolate cyclohydrolase: folD.
- D-Galactonate <=> 2-Dehydro-3-deoxy-D-galactonate. D-Galactonate <=> 2-Dehydro-3-deoxy-D-galactonate + H2O (R03033, EC 4.2.1.6). Catalysed by galactonate dehydratase: dgoD (RBB56_11190).
- 4-Phospho-L-aspartate <=> L-Aspartate 4-semialdehyde. L-Aspartate 4-semialdehyde + Orthophosphate + NADP+ <=> 4-Phospho-L-aspartate + NADPH + H+ (R02291, EC 1.2.1.11). Catalysed by aspartate-semialdehyde dehydrogenase: asd (RBB56_00915).
- L-Ribulose 5-phosphate <=> D-Xylulose 5-phosphate (R05850, EC 5.1.3.4). Catalysed by L-ribulose-5-phosphate 4-epimerase: araD (RBB56_06910), araD (RBB56_08540).
- D-Galacturonate <=> D-Tagaturonate (R01983, EC 5.3.1.12). Catalysed by glucuronate isomerase: uxaC (RBB56_03665).
- D-Altronate <=> 2-Dehydro-3-deoxy-D-gluconate. D-Altronate <=> 2-Dehydro-3-deoxy-D-gluconate + H2O (R01540, EC 4.2.1.7). Catalysed by altronate dehydratase small subunit: RBB56_14895.
- Oxaloacetate <=> Phosphoenolpyruvate. ATP + Oxaloacetate <=> ADP + Phosphoenolpyruvate + CO2 (R00341, EC 4.1.1.49). Catalysed by phosphoenolpyruvate carboxykinase (ATP): pckA (RBB56_01930).
- (Z)-But-2-ene-1,2,3-tricarboxylate <=> (2S,3R)-3-Hydroxybutane-1,2,3-tricarboxylate. (2S,3R)-3-Hydroxybutane-1,2,3-tricarboxylate <=> (Z)-But-2-ene-1,2,3-tricarboxylate + H2O (R04425, EC 4.2.1.99). Catalysed by aconitate hydratase A / 2-methylisocitrate dehydratase: acnA.
- Acetaldehyde <=> Acetate. Acetaldehyde + NAD+ + H2O <=> Acetate + NADH + H+ (R00710, EC 1.2.1.3). Catalysed by aldehyde dehydrogenase (NAD+): RBB56_08650.
- Pyruvate <=> Phosphoenolpyruvate. ATP + Pyruvate <=> ADP + Phosphoenolpyruvate (R00200, EC 2.7.1.40). Catalysed by pyruvate kinase: pyk (RBB56_08740).
- Pyruvate <=> Acetyl-CoA. Acetyl-CoA + Formate <=> CoA + Pyruvate (R00212, EC 2.3.1.54). Catalysed by formate C-acetyltransferase: pflB (RBB56_07685).
- (S)-3-Hydroxybutanoyl-CoA <=> Acetoacetyl-CoA. (S)-3-Hydroxybutanoyl-CoA + NADP+ <=> Acetoacetyl-CoA + NADPH + H+ (R01976, EC 1.1.1.157). Catalysed by 3-hydroxybutyryl-CoA dehydrogenase: RBB56_05625.
- Oxaloacetate <=> Phosphoenolpyruvate. GTP + Oxaloacetate <=> GDP + Phosphoenolpyruvate + CO2 (R00431, EC 4.1.1.32). Catalysed by phosphoenolpyruvate carboxykinase (GTP): RBB56_00160, RBB56_18055.
- Oxaloacetate <=> Phosphoenolpyruvate. ITP + Oxaloacetate <=> IDP + Phosphoenolpyruvate + CO2 (R00726, EC 4.1.1.32). Catalysed by phosphoenolpyruvate carboxykinase (GTP): RBB56_00160, RBB56_18055.
- L-Glutamate <=> L-Glutamine. 2 L-Glutamate + 2 Oxidized ferredoxin <=> L-Glutamine + 2-Oxoglutarate + 2 Reduced ferredoxin + 2 H+ (R00021, EC 1.4.7.1). Catalysed by glutamate synthase (ferredoxin): gltB (RBB56_03475).
- L-Glutamate <=> L-Glutamyl-tRNA(Glu). tRNA(Glu) + L-Glutamate + ATP <=> L-Glutamyl-tRNA(Glu) + Diphosphate + AMP (R05578, EC 6.1.1.17). Catalysed by glutamyl-tRNA synthetase: gltX (RBB56_18080).
- 3-Phospho-D-glycerate <=> 3-Phosphonooxypyruvate. 3-Phospho-D-glycerate + NAD+ <=> 3-Phosphonooxypyruvate + NADH + H+ (R01513, EC 1.1.1.95). Catalysed by D-3-phosphoglycerate dehydrogenase / 2-oxoglutarate reductase: RBB56_16960.
- D-Glyceraldehyde 3-phosphate <=> 3-Phospho-D-glycerate. D-Glyceraldehyde 3-phosphate + NADP+ + H2O <=> 3-Phospho-D-glycerate + NADPH + H+ (R01058, EC 1.2.1.9). Catalysed by glyceraldehyde-3-phosphate dehydrogenase (NADP+): RBB56_02050.
- D-Fructose 6-phosphate <=> D-Fructose 1,6-bisphosphate. Diphosphate + D-Fructose 6-phosphate <=> Orthophosphate + D-Fructose 1,6-bisphosphate (R00764, EC 2.7.1.90). Catalysed by ATP-dependent phosphofructokinase / diphosphate-dependent phosphofructokinase: RBB56_04930, RBB56_08085.
- Glutaconyl-1-CoA <=> Crotonoyl-CoA. Glutaconyl-1-CoA <=> Crotonoyl-CoA + CO2 (R03028, EC 1.3.8.6, 7.2.4.5). Catalysed by carboxybiotin decarboxylase: RBB56_05105, RBB56_13105, RBB56_16445; glutaconyl-CoA/methylmalonyl-CoA decarboxylase subunit gamma: RBB56_16440.
- L-Serine <=> O-Acetyl-L-serine. L-Serine + Acetyl-CoA <=> O-Acetyl-L-serine + CoA (R00586, EC 2.3.1.30). Catalysed by serine O-acetyltransferase: RBB56_15605.
- Hydrogen sulfide + O-Acetyl-L-serine <=> Acetate + L-Cysteine. O-Acetyl-L-serine + Hydrogen sulfide <=> L-Cysteine + Acetate (R00897, EC 2.5.1.47). Catalysed by cysteine synthase: cysK (RBB56_05315), cysK (RBB56_13050).
- L-Serine <=> 5,10-Methylenetetrahydromethanopterin. L-Serine + 5,6,7,8-Tetrahydromethanopterin <=> 5,10-Methylenetetrahydromethanopterin + Glycine + H2O (R09099, EC 2.1.2.1). Catalysed by glycine hydroxymethyltransferase: glyA.
- 2-Phospho-D-glycerate <=> 3-Phospho-D-glycerate (R01518, EC 5.4.2.11, 5.4.2.12). Catalysed by 2,3-bisphosphoglycerate-dependent phosphoglycerate mutase: RBB56_17160; 2,3-bisphosphoglycerate-independent phosphoglycerate mutase: gpmI (RBB56_17470); 2,3-bisphosphoglycerate-independent phosphoglycerate mutase: RBB56_13300.
- alpha-D-Glucose 6-phosphate <=> beta-D-Fructose 6-phosphate (R02740, EC 5.3.1.9). Catalysed by glucose-6-phosphate isomerase: RBB56_09630.
- L-Aspartate 4-semialdehyde <=> (2S,4S)-4-Hydroxy-2,3,4,5-tetrahydrodipicolinate. L-Aspartate 4-semialdehyde + Pyruvate <=> (2S,4S)-4-Hydroxy-2,3,4,5-tetrahydrodipicolinate + H2O (R10147, EC 4.3.3.7). Catalysed by 4-hydroxy-tetrahydrodipicolinate synthase: dapA (RBB56_02130), dapA (RBB56_03630).
- Ammonia <=> L-Glutamine. ATP + L-Glutamate + Ammonia <=> ADP + Orthophosphate + L-Glutamine (R00253, EC 6.3.1.2). Catalysed by glutamine synthetase: RBB56_03485.
- Carbamoyl phosphate <=> Ammonia + CO2. ATP + Ammonia + HCO3- <=> ADP + Carbamoyl phosphate + H2O (R00150, EC 2.7.2.2). Catalysed by carbamate kinase: arcC (RBB56_13040).
- UDP-glucose <=> UDP-glucuronate. UDP-glucose + H2O + 2 NAD+ <=> UDP-glucuronate + 2 NADH + 2 H+ (R00286, EC 1.1.1.22). Catalysed by UDPglucose 6-dehydrogenase: RBB56_12565, RBB56_15550.
- Ethanol <=> Acetaldehyde. Ethanol + NAD+ <=> Acetaldehyde + NADH + H+ (R00754, EC 1.1.1.1). Catalysed by acetaldehyde dehydrogenase / alcohol dehydrogenase: adhE.
- D-Fructose 1-phosphate <=> Glycerone phosphate. D-Fructose 1-phosphate <=> Glycerone phosphate + D-Glyceraldehyde (R02568, EC 4.1.2.13). Catalysed by fructose-bisphosphate aldolase, class II: RBB56_03755, RBB56_06315, fba.
- alpha-D-Glucose <=> beta-D-Glucose (R01602, EC 5.1.3.3). Catalysed by aldose 1-epimerase: RBB56_08065.
- beta-D-Glucose <=> beta-D-Glucose 6-phosphate. ATP + beta-D-Glucose <=> ADP + beta-D-Glucose 6-phosphate (R01600, EC 2.7.1.2). Catalysed by glucokinase: RBB56_11535.
- alpha-D-Glucose <=> alpha-D-Glucose 6-phosphate. ATP + alpha-D-Glucose <=> ADP + alpha-D-Glucose 6-phosphate (R01786, EC 2.7.1.2). Catalysed by glucokinase: RBB56_11535.
- D-Glucose 1-phosphate <=> alpha-D-Glucose 6-phosphate (R00959, EC 5.4.2.2). Catalysed by phosphoglucomutase: RBB56_12950.
- Butanal <=> Butanoyl-CoA. Butanal + CoA + NAD+ <=> Butanoyl-CoA + NADH + H+ (R01172, EC 1.2.1.10). Catalysed by acetaldehyde dehydrogenase / alcohol dehydrogenase: adhE.
- Butanoyl-CoA <=> Crotonoyl-CoA. Butanoyl-CoA + FAD <=> FADH2 + Crotonoyl-CoA (R01175, EC 1.3.8.1). Catalysed by butyryl-CoA dehydrogenase: RBB56_05620.
- D-Glucuronate <=> D-Fructuronate (R01482, EC 5.3.1.12). Catalysed by glucuronate isomerase: uxaC.
- O-Phospho-L-homoserine <=> L-Threonine. O-Phospho-L-homoserine + H2O <=> L-Threonine + Orthophosphate (R01466, EC 4.2.3.1). Catalysed by threonine synthase: thrC (RBB56_16540).
- L-Homoserine <=> O-Succinyl-L-homoserine. Succinyl-CoA + L-Homoserine <=> CoA + O-Succinyl-L-homoserine (R01777, EC 2.3.1.46). Catalysed by homoserine O-succinyltransferase/O-acetyltransferase: metA (RBB56_15835).
- LL-2,6-Diaminoheptanedioate <=> meso-2,6-Diaminoheptanedioate (R02735, EC 5.1.1.7). Catalysed by diaminopimelate epimerase: dapF (RBB56_13195).
- L-Fuculose 1-phosphate <=> (S)-Lactaldehyde + Glycerone phosphate. L-Fuculose 1-phosphate <=> Glycerone phosphate + (S)-Lactaldehyde (R02262, EC 4.1.2.17). Catalysed by L-fuculose-phosphate aldolase: RBB56_05590.
- D-Allose 6-phosphate <=> D-Allulose 6-phosphate (R09030, EC 5.3.1.6). Catalysed by ribose 5-phosphate isomerase B: rpiB.
- O-Phospho-L-serine <=> 3-Phosphonooxypyruvate. O-Phospho-L-serine + 2-Oxoglutarate <=> 3-Phosphonooxypyruvate + L-Glutamate (R04173, EC 2.6.1.52). Catalysed by phosphoserine aminotransferase: serC (RBB56_16955).
- 2,3,4,5-Tetrahydrodipicolinate <=> (2S,4S)-4-Hydroxy-2,3,4,5-tetrahydrodipicolinate. 2,3,4,5-Tetrahydrodipicolinate + NAD+ + H2O <=> (2S,4S)-4-Hydroxy-2,3,4,5-tetrahydrodipicolinate + NADH + H+ (R04198, EC 1.17.1.8). Catalysed by 4-hydroxy-tetrahydrodipicolinate reductase: dapB (RBB56_02125).
- 2,3,4,5-Tetrahydrodipicolinate <=> (2S,4S)-4-Hydroxy-2,3,4,5-tetrahydrodipicolinate. 2,3,4,5-Tetrahydrodipicolinate + NADP+ + H2O <=> (2S,4S)-4-Hydroxy-2,3,4,5-tetrahydrodipicolinate + NADPH + H+ (R04199, EC 1.17.1.8). Catalysed by 4-hydroxy-tetrahydrodipicolinate reductase: dapB.
- Chloroacetaldehyde <=> Chloroacetic acid. Chloroacetaldehyde + NAD+ + H2O <=> Chloroacetic acid + NADH + H+ (R05286, EC 1.2.1.3). Catalysed by aldehyde dehydrogenase (NAD+): RBB56_08650.
- trans-3-Chloro-2-propene-1-ol <=> trans-3-Chloroallyl aldehyde. trans-3-Chloro-2-propene-1-ol + NAD+ <=> trans-3-Chloroallyl aldehyde + NADH + H+ (R05233, EC 1.1.1.1). Catalysed by acetaldehyde dehydrogenase / alcohol dehydrogenase: adhE.
- trans-3-Chloroallyl aldehyde <=> trans-3-Chloroacrylic acid. trans-3-Chloroallyl aldehyde + H2O <=> trans-3-Chloroacrylic acid + 2 H+ (R05237, EC 1.2.1.3). Catalysed by aldehyde dehydrogenase (NAD+): RBB56_08650.
- cis-3-Chloro-2-propene-1-ol <=> cis-3-Chloroallyl aldehyde. cis-3-Chloro-2-propene-1-ol + NAD+ <=> cis-3-Chloroallyl aldehyde + NADH + H+ (R05234, EC 1.1.1.1). Catalysed by acetaldehyde dehydrogenase / alcohol dehydrogenase: adhE.
- cis-3-Chloroallyl aldehyde <=> cis-3-Chloroacrylic acid. cis-3-Chloroallyl aldehyde + H2O <=> cis-3-Chloroacrylic acid + 2 H+ (R05238, EC 1.2.1.3). Catalysed by aldehyde dehydrogenase (NAD+): RBB56_08650.
- D-Mannonate <=> 2-Dehydro-3-deoxy-D-gluconate. D-Mannonate <=> 2-Dehydro-3-deoxy-D-gluconate + H2O (R05606, EC 4.2.1.8). Catalysed by mannonate dehydratase: uxuA (RBB56_03655).
- 1-Hydroxymethylnaphthalene <=> 1-Naphthaldehyde. 1-Hydroxymethylnaphthalene + NAD+ <=> 1-Naphthaldehyde + NADH + H+ (R06917, EC 1.1.1.1). Catalysed by acetaldehyde dehydrogenase / alcohol dehydrogenase: adhE.
- (2-Naphthyl)methanol <=> 2-Naphthaldehyde. (2-Naphthyl)methanol + NAD+ <=> 2-Naphthaldehyde + NADH + H+ (R06927, EC 1.1.1.1). Catalysed by acetaldehyde dehydrogenase / alcohol dehydrogenase: adhE.

Other genes on the map:
- kduI (RBB56_09680): 4-deoxy-L-threo-5-hexosulose-uronate ketol-isomerase [K01815; EC 5.3.1.17]

The pathway described above: Microbial metabolism in diverse environments - Kineothrix sp. MB12-C1
KEGG pathway kib01120
Class: Pathway map

Modules complete in this genome:
- Phosphate acetyltransferase-acetate kinase pathway, acetyl-CoA => acetate (M00579)
